# De Novo Triacylglycerol Biosynthesis TG(22:0/20:4(8Z,11Z,14Z,17Z)/22:5(4Z,7Z,10Z,13Z,16Z)) (PW171494)

Organism: Rattus norvegicus
Category: Metabolic
Propagated by homology from PW020874

## Reactions among these elements
1. Dihydroxyacetone phosphate + NADH => Glycerol 3-phosphate + NAD; enzyme: Glycerol-3-phosphate dehydrogenase [NAD(+)], cytoplasmic
2. Docosanoyl-CoA + Glycerol 3-phosphate => Coenzyme A + LysoPA(22:0/0:0); enzyme: Glycerol-3-phosphate acyltransferase (Gpat2)
3. LysoPA(22:0/0:0) + Eicosatetraenoyl-CoA => Coenzyme A + PA(22:0/20:4(8Z,11Z,14Z,17Z)); enzyme: 1-Acyl-sn-glycerol-3-phosphate acyltransferase
4. PA(22:0/20:4(8Z,11Z,14Z,17Z)) + Water => DG(22:0/20:4(8Z,11Z,14Z,17Z)/0:0) + Phosphate; enzyme: Phosphatidate phosphatase
5. DG(22:0/20:4(8Z,11Z,14Z,17Z)/0:0) + Osbondoyl-CoA => TG(22:0/20:4(8Z,11Z,14Z,17Z)/22:5(4Z,7Z,10Z,13Z,16Z)) + Coenzyme A; enzyme: Diacylglycerol O-acyltransferase

## Proteins
Glycerol-3-phosphate dehydrogenase [NAD(+)], cytoplasmic (Gpd1, Q5I0F4)

## Metabolites
Coenzyme A; DG(22:0/20:4(8Z,11Z,14Z,17Z)/0:0); Dihydroxyacetone phosphate; Docosanoyl-CoA; Eicosatetraenoyl-CoA; Glycerol 3-phosphate; Hydrogen Ion; LysoPA(22:0/0:0); NAD; NADH; Osbondoyl-CoA; PA(22:0/20:4(8Z,11Z,14Z,17Z)); Phosphate; TG(22:0/20:4(8Z,11Z,14Z,17Z)/22:5(4Z,7Z,10Z,13Z,16Z)); Water

## Description
A triglyceride (TG, triacylglycerol, TAG, or triacylglyceride) is an ester derived from glycerol and three fatty acids. Triglycerides are the main constituents of body fat in humans and other animals, as well as vegetable fat. They are also present in the blood to enable the bidirectional transference of adipose fat and blood glucose from the liver, and are a major component of human skin oils. (Wikipedia) De novo biosynthesis of triglycerides is also known as the phosphatidic acid pathway, and it is mainly associated with the liver and adipose tissue. All membrane-localized enzymes are coloured dark green in the image. First, dihydroxyacetone phosphate (or glycerone phosphate) from glycolysis is used by the cytosolic enzyme glycerol-3-phosphate dehydrogenase [NAD(+)] to synthesize sn-glycerol 3-phosphate. Second, the mitochondrial outer membrane enzyme glycerol-3-phosphate acyltransferase esterifies an acyl-group to the sn-1 position of sn-glycerol 3-phosphate to form 1-acyl-sn-glycerol 3-phosphate (lysophosphatidic acid or LPA). The next three steps are localized to the endoplasmic reticulum membrane. The enzyme 1-acyl-sn-glycerol-3-phosphate acyltransferase converts LPA into phosphatidic acid (1,2-diacyl-sn-glycerol 3-phosphate) by esterifying an acyl-group to the sn-2 position of the glycerol backbone. Next, magnesium-dependent phosphatidate phosphatase catalyzes the conversion of phosphatidic acid into diacylglycerol. Last, the enzyme diacylglycerol O-acyltransferase synthesizes triacylglycerol from diacylglycerol and a fatty acyl-CoA.